De Novo Triacylglycerol Biosynthesis TG(a-21:0/i-18:0/i-20:0) (SMP0103336, PW104376)

Organism: Mus musculus
Category: Metabolic

Summary
A triglyceride (TG, triacylglycerol, TAG, or triacylglyceride) is an ester derived from glycerol and three fatty acids. Triglycerides are the main constituents of body fat in humans and other animals, as well as vegetable fat. They are also present in the blood to enable the bidirectional transference of adipose fat and blood glucose from the liver, and are a major component of human skin oils (Wikipedia). De novo biosynthesis of triglycerides is also known as the phosphatidic acid pathway, and it is mainly associated with the liver and adipose tissue. All membrane-localized enzymes are coloured dark green in the image. First, dihydroxyacetone phosphate (or glycerone phosphate) from glycolysis is used by the cytosolic enzyme glycerol-3-phosphate dehydrogenase [NAD(+)] to synthesize sn-glycerol 3-phosphate. Second, the mitochondrial outer membrane enzyme glycerol-3-phosphate acyltransferase esterifies an acyl-group to the sn-1 position of sn-glycerol 3-phosphate to form 1-acyl-sn-glycerol 3-phosphate (lysophosphatidic acid or LPA). The next three steps are localized to the endoplasmic reticulum membrane. The enzyme 1-acyl-sn-glycerol-3-phosphate acyltransferase converts LPA into phosphatidic acid (1,2-diacyl-sn-glycerol 3-phosphate) by esterifying an acyl-group to the sn-2 position of the glycerol backbone. Next, magnesium-dependent phosphatidate phosphatase catalyzes the conversion of phosphatidic acid into diacylglycerol. Last, the enzyme diacylglycerol O-acyltransferase synthesizes triacylglycerol from diacylglycerol and a fatty acyl-CoA.

Reactions
1. NADH + Dihydroxyacetone phosphate + Hydrogen Ion => NAD + Glycerol 3-phosphate; catalyst: Glycerol-3-phosphate dehydrogenase [NAD(+)], cytoplasmic (Gpd1)
2. Anteisoheneicosanoyl-CoA + Glycerol 3-phosphate => Coenzyme A + LPA(a-21:0/0:0); catalyst: Glycerol-3-phosphate acyltransferase 1, mitochondrial (Gpam)
3. Transport: LPA(a-21:0/0:0) [Mitochondrial Outer Membrane] => LPA(a-21:0/0:0) [Endoplasmic Reticulum Membrane]
4. Isooctadecanoyl-CoA + LPA(a-21:0/0:0) => Coenzyme A + PA(a-21:0/i-18:0); catalyst: 1-acyl-sn-glycerol-3-phosphate acyltransferase beta (Agpat2)
5. PA(a-21:0/i-18:0) + Water => DG(a-21:0/i-18:0/0:0) + Phosphate; catalyst: Phosphatidate phosphatase LPIN1 (Lpin1)
6. DG(a-21:0/i-18:0/0:0) + Isoeicosanoyl-CoA => Coenzyme A + TG(a-21:0/i-18:0/i-20:0); catalyst: Diacylglycerol O-acyltransferase 1 (Dgat1)

Linked pathways
Glycolysis via Dihydroxyacetone phosphate

Proteins
Diacylglycerol O-acyltransferase 1 (Dgat1, Q9Z2A7); Glycerol-3-phosphate acyltransferase 1, mitochondrial (Gpam, Q61586); Phosphatidate phosphatase LPIN1 (Lpin1, Q91ZP3); 1-acyl-sn-glycerol-3-phosphate acyltransferase beta (Agpat2, Q8K3K7); Glycerol-3-phosphate dehydrogenase [NAD(+)], cytoplasmic (Gpd1, P13707)

Metabolites
Anteisoheneicosanoyl-CoA; Coenzyme A; DG(a-21:0/i-18:0/0:0); Dihydroxyacetone phosphate; Glycerol 3-phosphate; Hydrogen Ion; Isoeicosanoyl-CoA; Isooctadecanoyl-CoA; LPA(a-21:0/0:0); NAD; NADH; PA(a-21:0/i-18:0); Phosphate; TG(a-21:0/i-18:0/i-20:0); Water